Pathway: Folate transport and metabolism - Klebsiella pneumoniae subsp. pneumoniae MGH 78578 (serotype K52)
KEGG pathway kpn04981
Organism: Klebsiella pneumoniae subsp. pneumoniae MGH 78578 (serotype K52) (Prokaryotes > Bacteria > Enterobacteria > Klebsiella)
Projected from a reference pathway through KEGG orthologs, so not all of it need apply to this organism.
Class: Organismal Systems > Digestive system

Genes:
- ygfA (KPN_03347): putative ligase [K01934; EC 6.3.3.2]
- folA (KPN_00045): dihydrofolate reductase type I, trimethoprim resistance [K00287; EC 1.5.1.3]
- KPN_pKPN5p08198: putative dihydrofolate reductase [K00287; EC 1.5.1.3]
- glyA (KPN_02876): serine hydroxymethyltransferase [K00600; EC 2.1.2.1]
- thyA (KPN_03236): thymidylate synthase [K00560; EC 2.1.1.45]
- mmuM (KPN_00310): homocysteine methyltransferase [K00547; EC 2.1.1.10]
- metH (KPN_04399): B12-dependent methionine synthase [K00548; EC 2.1.1.13]
